One subsystem of iRS1597 (opencobra/m_model_collection), a genome-scale metabolic model of Arabidopsis thaliana: 8 reactions and 14 genes.
The model file names no subsystems; reactions are grouped by the subsystem or pathway that their identifiers have in BiGG, VMH, KEGG or MetaCyc, so a group may be only a fragment of its pathway.

1. hydrogen-peroxide:hydrogen-peroxide oxidoreductase
   2 H2O2 -> Oxygen + 2 H2O  (peroxisome)
   Genes: CAT3 or CAT1 or CAT2

2. Glycolate:oxygen 2-oxidoreductase
   Glyoxylate + H2O2 -> Glycolate + Oxygen  (peroxisome)
   Genes: GOX2 or GOX3

3. Formate:NAD+ oxidoreductase
   NADH + CO2 <-> Formate + NAD+  (peroxisome)
   Genes: FDH

4. 2-Phosphoglycolate phosphohydrolase
   H2O + 2-Phosphoglycolate -> Glycolate + Orthophosphate  (plastid)

5. D-Ribulose 1,5-bisphosphate oxygenase
   3-Phospho-D-glycerate + 2 H+ + 2-Phosphoglycolate -> D-Ribulose 1,5-bisphosphate + Oxygen  (plastid)
   Genes: (RBCS1A and RBCS1A) and (RBCS3B and RBCS3B) and (RBCS2B and RBCS2B) and (RBCS1B and RBCS1B) and (rbcL and rbcL)

6. glycine synthase;
   NAD+ + Tetrahydrofolate + Glycine <-> NADH + NH3 + CO2 + H+ + 5,10-Methylenetetrahydrofolate  (cytoplasm)
   Genes: AT1G11860

7. glycine synthase;
   Glycine + Tetrahydrofolate + NAD+ <-> 5,10-Methylenetetrahydrofolate + CO2 + H+ + NH3 + NADH  (mitochondrion)
   Genes: AT1G11860

8. L-glutamate:ferredoxin oxidoreductase (transaminating)
   10 L-Glutamine + 10 2-Oxoglutarate + 7 Reduced ferredoxin -> 20 L-Glutamate + 7 Oxidized ferredoxin  (plastid)
   Genes: GLU2 or GLU1

Genes: CAT3, CAT1, CAT2, GOX2, GOX3, FDH, RBCS1A, RBCS3B, RBCS2B, RBCS1B, rbcL, AT1G11860, GLU2, GLU1

Subsystem: Glyoxylate and dicarboxylate metabolism